One subsystem of AGORA2 Klebsiella pneumoniae PR04, a genome-scale metabolic model of Klebsiella pneumoniae PR04, version 2.01: 36 reactions and 48 genes.
Reactions are grouped by the subsystem they have in other AGORA2 strains.

1. acyl-CoA dehydrogenase (Isobutiryl-CoA), EC 1.3.8.1
   2 isobutyryl-CoA(4-) + O2 → 2 2-Methylprop-2-enoyl-CoA + 2 H2O  (cytoplasm)
   Genes: G421_RS19730 or G421_RS00590

2. L-2-aminohexanedioate:L-cysteine:L-valine ligase (AMP-forming, valine-inverting)
   L-2-aminoadipate(1-) + 3 ATP + L-cysteine + H2O + L-valine ⇌ 3 AMP + delta(L-2-Aminoadipyl)-L-cysteinyl-D-valine + 3 H+ + 3 Diphosphate  (cytoplasm)
   Genes: WP_002916600.1

3. dihydroxy-acid dehydratase (2,3-dihydroxy-3-methylbutanoate), EC 4.2.1.9
   (R)-2,3-Dihydroxy-3-methylbutanoate → 3-methyl-2-oxobutanoate + H2O  (cytoplasm)
   Genes: 1279040.3.3896.peg

4. 3-methyl-2-oxobutanoate synthase, EC 2.3.3.13, 4.1.3.12
   3-Carboxy-3-hydroxy-4-methylpentanoate + CoA + H+ ⇌ 3-methyl-2-oxobutanoate + Acetyl-CoA + H2O  (cytoplasm)
   Genes: 1279040.3.1071.peg

5. Valine Transaminase, EC 2.6.1.42, 2.6.1.6
   2-Oxoglutarate + L-valine ⇌ 3-methyl-2-oxobutanoate + L-glutamate  (cytoplasm)
   Genes: 1279040.3.3895_18.peg

6. Valine-pyruvate aminotransferase, reversible, EC 2.6.1.66
   Pyruvate + L-valine ⇌ 3-methyl-2-oxobutanoate + L-alanine  (cytoplasm)
   Genes: 1279040.3.1874.peg

7. Isoleucine Transaminase, EC 2.6.1.42
   2-Oxoglutarate + L-isoleucine ⇌ 3-methyl-2-oxopentanoate + L-glutamate  (cytoplasm)
   Genes: 1279040.3.3895_18.peg

8. 2-oxoisovalerate dehydrogenase (acylating; 3-methyl-2-oxopentanoate), EC 1.2.1.25
   3-methyl-2-oxopentanoate + CoA + NAD+ → 2-methylbutanoyl-CoA(4-) + CO2 + NADH  (cytoplasm)

9. (S)-2-methylbutanoyl-CoA:oxygen 2,3-oxidoreductase, EC 1.3.8.1
   2 2-methylbutanoyl-CoA(4-) + O2 → 2 2-methylcrotonoyl-CoA(4-) + 2 H2O  (cytoplasm)
   Genes: G421_RS19730 or G421_RS00590

10. Leucine Transaminase, EC 2.6.1.42, 2.6.1.6, 2.6.1.67
   2-Oxoglutarate + L-leucine ⇌ 4-methyl-2-oxopentanoate + L-glutamate  (cytoplasm)
   Genes: 1279040.3.3895_18.peg

11. 2-oxoisovalerate dehydrogenase (acylating; 4-methyl-2-oxopentaoate), EC 1.2.1.25
   4-methyl-2-oxopentanoate + CoA + NAD+ ⇌ CO2 + Isovaleryl-CoA + NADH  (cytoplasm)

12. 3-Methylbutanoyl-CoA:(acceptor) 2,3-oxidoreductase, EC 1.3.8.4
   FAD + Isovaleryl-CoA ⇌ 3-methylbut-2-enoyl-CoA(4-) + FADH2  (cytoplasm)
   Genes: WP_021441063.1 or G421_RS04075 or WP_038432029.1

13. 3 hydroxyisobutyrate dehydrogenase, EC 1.1.1.31
   3-hydroxy-2-methylpropanoate + NAD+ → 2-methyl-3-oxopropanoate + H+ + NADH  (cytoplasm)
   Genes: WP_002903955.1 or G421_RS07770 or G421_RS20370 or WP_002903955.1

14. methylmalonate-semialdehyde dehydrogenase, EC 1.2.1.27
   2-methyl-3-oxopropanoate + CoA + NAD+ → CO2 + NADH + Propanoyl-CoA  (cytoplasm)
   Genes: G421_RS11740

15. (2R,3S)-3-methylmalate:NAD+ oxidoreductase
   D-erythro-3-Methylmalate + NAD+ → 2-Oxobutanoate + CO2 + NADH  (cytoplasm)
   Genes: 1279040.3.1070.peg

16. (S)-2-Aceto-2-hydroxybutanoate pyruvate-lyase (carboxylating), EC 2.2.1.6
   2-Oxobutanoate + Hydroxy ethyl Thiamin diphosphate ⇌ (S)-2-Aceto-2-hydroxybutanoate + Thiamine diphosphate  (cytoplasm)
   Genes: 1279040.3.1073_6.peg or 1279040.3.1074_7.peg or 1279040.3.248_6.peg or 1279040.3.249_7.peg or 1279040.3.3893_6.peg or 1279040.3.3894_7.peg

17. (S)-2-Aceto-2-hydroxybutanoate isomerase, EC 1.1.1.86, 5.4.99.3
   (S)-2-Aceto-2-hydroxybutanoate ⇌ (R)-3-Hydroxy-3-methyl-2-oxopentanoate  (cytoplasm)
   Genes: WP_004901819.1 or G421_RS20015 or WP_004901819.1 or G421_RS20015

18. (R)-2,3-Dihydroxy-3-methylpentanoate:NADP+ oxidoreductase, EC 1.1.1.86
   (R)-2,3-Dihydroxy-3-methylpentanoate + NADP+ ⇌ (R)-3-Hydroxy-3-methyl-2-oxopentanoate + H+ + NADPH  (cytoplasm)
   Genes: G421_RS20015 or WP_004901819.1 or WP_004901819.1 or G421_RS20015

19. ketol-acid reductoisomerase (2-Acetolactate), EC 1.1.1.86
   (S)-2-Aceto-2-hydroxybutanoate + H+ + NADPH ⇌ (R)-2,3-Dihydroxy-3-methylpentanoate + NADP+  (cytoplasm)
   Genes: 1279040.3.3899.peg

20. Dihydroxy-acid dehydratase (2,3-dihydroxy-3-methylpentanoate), EC 4.2.1.9
   (R)-2,3-Dihydroxy-3-methylpentanoate → 3-methyl-2-oxopentanoate + H2O  (cytoplasm)
   Genes: 1279040.3.3896.peg

21. pyruvatethiamin diphosphate acetaldehydetransferase, EC 2.2.1.6
   H+ + Pyruvate + Thiamine diphosphate → CO2 + Hydroxy ethyl Thiamin diphosphate  (cytoplasm)
   Genes: G421_RS07865 or ((G421_RS19985 or G421_RS01315 or G421_RS05535) and (G421_RS05540 or WP_002888536.1 or G421_RS01325 or G421_RS19990)) or G421_RS16275 or G421_RS05730 or WP_038808131.1 or G421_RS07865

22. 2-Acetolactate pyruvate-lyase (carboxylating), EC 2.2.1.6
   (S)-2-Acetolactate + Thiamine diphosphate ⇌ Hydroxy ethyl Thiamin diphosphate + Pyruvate  (cytoplasm)
   Genes: 1279040.3.1073_6.peg or 1279040.3.1074_7.peg or 1279040.3.248_6.peg or 1279040.3.249_7.peg or 1279040.3.3893_6.peg or 1279040.3.3894_7.peg

23. acetolactate synthase, EC 2.2.1.6
   H+ + 2 Pyruvate → (S)-2-Acetolactate + CO2  (cytoplasm)
   Genes: WP_038808131.1

24. (S)-2-Acetolactate isomerase, EC 5.4.99.3, 1.1.1.86
   (S)-2-Acetolactate ⇌ 2-Oxo-3-hydroxyisovalerate  (cytoplasm)
   Genes: 1279040.3.3899.peg

25. ketol-acid reductoisomerase (2,3-dihydroxy-3-methylbutanoate), EC 1.1.1.86
   (R)-2,3-Dihydroxy-3-methylbutanoate + NADP+ ⇌ 2-Oxo-3-hydroxyisovalerate + H+ + NADPH  (cytoplasm)
   Genes: 1279040.3.3899.peg

26. ketol-acid reductoisomerase (2,3-dihydroxy-3-methylbutanoate), EC 1.1.1.86
   (R)-2,3-Dihydroxy-3-methylbutanoate + NADP+ ⇌ (S)-2-Acetolactate + H+ + NADPH  (cytoplasm)
   Genes: 1279040.3.3899.peg

27. Lipoamide synthase, EC 1.2.4.1
   S-Acetyldihydrolipoamide + Thiamine diphosphate → Hydroxy ethyl Thiamin diphosphate + lipoamide  (cytoplasm)
   Genes: G421_RS05730

28. 3-isopropylmalate dehydrogenase (EC 1.1.1.85)
   3-Carboxy-2-hydroxy-4-methylpentanoate + NAD+ ⇌ 3-Carboxy-4-methyl-2-oxopentanoate + H+ + NADH  (cytoplasm)
   Genes: 1279040.3.1070.peg

29. 2-Oxo-4-methyl-3-carboxypentanoate decarboxylation, EC 1.1.1.85
   3-Carboxy-4-methyl-2-oxopentanoate + H+ → 4-methyl-2-oxopentanoate + CO2  (cytoplasm)

30. 3-isopropylmalate dehydratase, EC 4.2.1.33
   3-Carboxy-2-hydroxy-4-methylpentanoate ⇌ 2-Isopropylmaleate + H2O  (cytoplasm)
   Genes: 1279040.3.1067_16.peg or 1279040.3.1068_15.peg or 1279040.3.1069_15.peg

31. 2-isopropylmalate hydratase, EC 4.2.1.33
   2-Isopropylmaleate + H2O ⇌ 3-Carboxy-3-hydroxy-4-methylpentanoate  (cytoplasm)
   Genes: 1279040.3.1067_16.peg or 1279040.3.1068_15.peg or 1279040.3.1069_15.peg

32. 2-Methylacetyl-CoA thiolase, EC 2.3.1.16
   2-methylacetoacetyl-CoA(4-) + CoA → Acetyl-CoA + Propanoyl-CoA  (cytoplasm)
   Genes: G421_RS12130 or WP_004179834.1 or G421_RS07330 or G421_RS20365 or G421_RS13875 or G421_RS07775 or G421_RS16245

33. (2R,3S)-2-methylmalyl-CoA hydro-lyase (2-methylfumaryl-CoA-forming)
   L-erythro-3-Methylmalyl-CoA ⇌ H2O + H+ + Mesaconyl-CoA  (cytoplasm)
   Genes: G421_RS07770 or G421_RS20370

34. methylmalonate-semialdehyde dehydrogenase (propanol), EC 1.2.1.27
   CoA + NAD+ + Propanal → H+ + NADH + Propanoyl-CoA  (cytoplasm)
   Genes: G421_RS14160

35. methylmalonate-semialdehyde dehydrogenase (malonic semialdehyde), EC 1.2.1.27
   CoA + 3-oxopropanoate + NAD+ → Acetyl-CoA + CO2 + NADH  (cytoplasm)
   Genes: G421_RS11740

36. 3-oxoacid CoA-transferase (Succinyl-CoA: acetoacetate), EC 2.8.3.5
   Acetoacetate + Succinyl-CoA → Acetoacetyl-CoA + Succinate  (cytoplasm)
   Genes: G421_RS16240 or G421_RS16235

Subsystem: Valine, leucine, and isoleucine metabolism